# Valine, leucine and isoleucine degradation - Rhodococcus sp. 2G
KEGG pathway rhzg00280
Organism: Rhodococcus sp. 2G (Prokaryotes > Bacteria > Actinomycetota > Rhodococcus)
Derived from the reference map by orthology, which does not show that the pathway is active here.
Only part of this genome's gene assignments is listed here.
Class: Metabolism > Amino acid metabolism

Reactions:
L-Leucine <=> 4-Methyl-2-oxopentanoate. L-Leucine + 2-Oxoglutarate <=> 4-Methyl-2-oxopentanoate + L-Glutamate (R01090, EC 2.6.1.42). Catalysed by branched-chain amino acid aminotransferase: BO226_10635, BO226_25610.
3-Methylbutanoyl-CoA => 3-Methylcrotonyl-CoA. 3-Methylbutanoyl-CoA + FAD <=> 3-Methylcrotonyl-CoA + FADH2 (R04095, EC 1.3.8.7). Catalysed by acyl-CoA dehydrogenase: BO226_21205.
(R)-Methylmalonyl-CoA <=> Succinyl-CoA (R00833, EC 5.4.99.2). Catalysed by methylmalonyl-CoA mutase: BO226_07340, BO226_07345.
(S)-2-Methylbutanoyl-CoA => 2-Methylbut-2-enoyl-CoA. (S)-2-Methylbutanoyl-CoA + Acceptor <=> 2-Methylbut-2-enoyl-CoA + Reduced acceptor (R03172, EC 1.3.8.7). Catalysed by acyl-CoA dehydrogenase: BO226_21205.
2-Methylbut-2-enoyl-CoA => (2S,3S)-3-Hydroxy-2-methylbutanoyl-CoA. (2S,3S)-3-Hydroxy-2-methylbutanoyl-CoA <=> 2-Methylbut-2-enoyl-CoA + H2O (R04204, EC 4.2.1.17). Catalysed by enoyl-CoA hydratase: BO226_15735.
Acetyl-CoA <=> Acetoacetyl-CoA. 2 Acetyl-CoA <=> CoA + Acetoacetyl-CoA (R00238, EC 2.3.1.9). Catalysed by acetyl-CoA C-acetyltransferase: BO226_03985, BO226_04485, BO226_18570, BO226_23625.
2-Methylpropanoyl-CoA => 2-Methylprop-2-enoyl-CoA. 2-Methylpropanoyl-CoA + Acceptor <=> 2-Methylprop-2-enoyl-CoA + Reduced acceptor (R02661, EC 1.3.8.7). Catalysed by acyl-CoA dehydrogenase: BO226_21205.
2-Methylprop-2-enoyl-CoA => (S)-3-Hydroxyisobutyryl-CoA. 2-Methylprop-2-enoyl-CoA + H2O <=> (S)-3-Hydroxyisobutyryl-CoA (R04224, EC 4.2.1.17). Catalysed by enoyl-CoA hydratase: BO226_15735.
3-Methylcrotonyl-CoA <=> 3-Hydroxyisovaleryl-CoA. 3-Hydroxyisovaleryl-CoA <=> 3-Methylcrotonyl-CoA + H2O (R04137, EC 4.2.1.17). Catalysed by enoyl-CoA hydratase: BO226_15735.
Acetoacetate <=> Acetoacetyl-CoA. Succinyl-CoA + Acetoacetate <=> Succinate + Acetoacetyl-CoA (R00410, EC 2.8.3.5). Catalysed by 3-oxoacid CoA-transferase subunit A: BO226_18685.
L-Valine <=> 3-Methyl-2-oxobutanoic acid. L-Valine + 2-Oxoglutarate <=> 3-Methyl-2-oxobutanoic acid + L-Glutamate (R01214, EC 2.6.1.42). Catalysed by branched-chain amino acid aminotransferase: BO226_10635, BO226_25610.
L-Isoleucine <=> (S)-3-Methyl-2-oxopentanoic acid. L-Isoleucine + 2-Oxoglutarate <=> (S)-3-Methyl-2-oxopentanoic acid + L-Glutamate (R02199, EC 2.6.1.42). Catalysed by branched-chain amino acid aminotransferase: BO226_10635, BO226_25610.
